Model Exported from COBRA Toolbox (hongzhonglu/yeast_GEM_multi_omics_analysis): Valine, leucine and isoleucine metabolism
Organism: Saccharomyces cerevisiae S288C
19 reactions and 11 genes.

1. 2-aceto-2-hydroxybutanoate synthase (r_0016)
   2-oxobutanoate + H+ + pyruvate -> (S)-2-acetyl-2-hydroxybutanoate + CO2  (cytoplasm)
   Genes: (ILV6 and ILV2) or ILV2

2. ketol-acid reductoisomerase (2-aceto-2-hydroxybutanoate) (r_0669)
   (S)-2-acetyl-2-hydroxybutanoate + H+ + NADPH -> (2R,3R)-2,3-dihydroxy-3-methylpentanoate + NADP(+)  (cytoplasm)
   Genes: ILV5

3. dihydroxy-acid dehydratase (2,3-dihydroxy-3-methylpentanoate) (r_0353)
   (2R,3R)-2,3-dihydroxy-3-methylpentanoate -> (S)-3-methyl-2-oxopentanoate + H2O  (cytoplasm)
   Genes: ILV3

4. 2-oxo-4-methyl-3-carboxypentanoate decarboxylation (r_0030)
   (2S)-2-isopropyl-3-oxosuccinate + H+ -> 4-methyl-2-oxopentanoate + CO2  (cytoplasm)

5. 3-isopropylmalate dehydratase (r_0060)
   (2R,3S)-3-isopropylmalate <-> 2-isopropylmaleic acid + H2O  (cytoplasm)
   Genes: LEU1

6. 2-isopropylmalate hydratase (r_0023)
   2-isopropylmaleic acid + H2O <-> 2-isopropylmalate  (cytoplasm)
   Genes: LEU1

7. 3-isopropylmalate dehydrogenase (r_0061)
   (2R,3S)-3-isopropylmalate + NAD -> (2S)-2-isopropyl-3-oxosuccinate + H+ + NADH  (cytoplasm)
   Genes: LEU2

8. 2-oxo-4-methyl-3-carboxypentanoate decarboxylation (r_0029)
   (2S)-2-isopropyl-3-oxosuccinate + H+ -> 4-methyl-2-oxopentanoate + CO2  (cytoplasm)

9. leucine transaminase (r_0699)
   2-oxoglutarate + L-leucine <-> 4-methyl-2-oxopentanoate + L-glutamate  (cytoplasm)
   Genes: BAT2

10. isoleucine transaminase (r_0663)
   2-oxoglutarate + L-isoleucine <-> (S)-3-methyl-2-oxopentanoate + L-glutamate  (cytoplasm)
   Genes: BAT2

11. acetolactate synthase (r_0097)
   H+ + 2 pyruvate -> 2-acetyllactic acid + CO2  (cytoplasm)
   Genes: (ILV6 and ILV2) or ILV2

12. acetohydroxy acid isomeroreductase (r_0096)
   2-acetyllactic acid + H+ + NADPH -> (R)-2,3-dihydroxy-3-methylbutanoate + NADP(+)  (cytoplasm)
   Genes: ILV5

13. dihydroxy-acid dehydratase (2,3-dihydroxy-3-methylbutanoate) (r_0352)
   (R)-2,3-dihydroxy-3-methylbutanoate -> 3-methyl-2-oxobutanoate + H2O  (cytoplasm)
   Genes: ILV3

14. 2-isopropylmalate synthase (r_0025)
   3-methyl-2-oxobutanoate + acetyl-CoA + H2O -> 2-isopropylmalate + CoA + H+  (cytoplasm)
   Genes: LEU4

15. valine transaminase, mitochondiral (r_1088)
   2-oxoglutarate + L-valine <-> 3-methyl-2-oxobutanoate + L-glutamate  (cytoplasm)
   Genes: BAT1

16. 3-Hydroxy-2-methylpropanoyl-CoA hydrolase (r_4223)
   H2O + 3-hydroxy-2-methylpropanoyl-CoA -> CoA + H+ + 3-hydroxy-2-methylpropanoate  (cytoplasm)
   Genes: EHD3
   Note: added after new annotation (PR #142) | rxnDirection curated (PR #227)

17. (S)-Methylmalonate semialdehyde:NAD+ oxidoreductase (r_4298)
   H2O + NAD + (S)-Methylmalonate semialdehyde <-> 2 H+ + NADH + Methylmalonate  (cytoplasm)
   Genes: HFD1
   Note: added after new annotation (PR #142)

18. (2R,3S)-3-methylmalate:NAD+ oxidoreductase (r_4581)
   NAD + (2R,3S)-3-methylmalate -> 2-oxobutanoate + CO2 + NADH  (cytoplasm)
   Note: metabolites observed in metabolomics data (PR #156)

19. (S)-3-hydroxyisobutyryl-CoA hydrolase (r_4762)
   H2O + 3-hydroxyisobutyryl-CoA <-> CoA + H+ + 3-hydroxyisobutyrate  (cytoplasm)
   Genes: EHD3
   Note: New rxns from databases curation (PR #304)

Genes: ILV6, ILV2, LEU1, LEU4, LEU2, ILV5, ILV3, BAT2, BAT1, EHD3, HFD1